Citrobacter_youngae_Metacyc (JunGeng/Microbiota-D3): anaerobic energy metabolism (invertebrates, cytosol)
Organism: Citrobacter youngae
5 reactions and 8 genes.

1. alanine racemase (ALARACECAT-RXN), EC 5.1.1.1
   L-alanine <-> D-alanine  (system)
   Genes: dadX or WP_124021075.1

2. alanine aminotransferase;alanine:2-oxoglutarate aminotransferase;alanine transaminase;glutamatemdashpyruvate aminotransferase;L-alanine:2-oxoglutarate aminotransferase (ALANINE-AMINOTRANSFERASE-RXN), EC 2.6.1.2
   2-oxoglutarate + L-alanine <-> L-glutamate + pyruvate  (system)
   Genes: WP_005129483.1 or WP_124021363.1

3. aspartate aminotransferase;aspartate transaminase (ASPAMINOTRANS-RXN), EC 2.6.1.1
   2-oxoglutarate + L-aspartate <-> L-glutamate + oxaloacetate  (system)
   Genes: WP_124021535.1

4. malate dehydrogenase;malate dehydrogenase (NAD-linked);malate dehydrogenase (NAD) (MALATE-DEH-RXN), EC 1.1.1.37
   (S)-malate + NAD+ <-> NADH + oxaloacetate + H+  (system)
   Genes: mdh

5. pyruvate kinase (PEPDEPHOS-RXN), EC 2.7.1.40
   ADP + phosphoenolpyruvate + H+ -> ATP + pyruvate  (system)
   Genes: pykF or pyk

Genes: dadX, WP_124021075.1, WP_005129483.1, WP_124021363.1, WP_124021535.1, pykF, pyk, mdh